# Microbial metabolism in diverse environments - Staphylococcus hominis
KEGG pathway shom01120
Organism: Staphylococcus hominis (Prokaryotes > Bacteria > Bacilli > Staphylococcus)
Projected from a reference pathway through KEGG orthologs, so not all of it need apply to this organism.
Class: Pathway map

## Pentose phosphate pathway (Pentose phosphate cycle) (module M00004, complete in this genome)
1) beta-D-Glucose 6-phosphate <=> D-Glucono-1,5-lactone 6-phosphate. beta-D-Glucose 6-phosphate + NADP+ <=> D-Glucono-1,5-lactone 6-phosphate + NADPH + H+ (R02736, EC 1.1.1.363, 1.1.1.49). Catalysed by glucose-6-phosphate 1-dehydrogenase: EGX58_10455. Alternatively: beta-D-Glucose 6-phosphate + NAD+ <=> D-Glucono-1,5-lactone 6-phosphate + NADH + H+ (R10907, EC 1.1.1.363). Catalysed by glucose-6-phosphate 1-dehydrogenase: EGX58_10455.
2) D-Glucono-1,5-lactone 6-phosphate <=> 6-Phospho-D-gluconate. D-Glucono-1,5-lactone 6-phosphate + H2O <=> 6-Phospho-D-gluconate (R02035, EC 3.1.1.31). Catalysed by 6-phosphogluconolactonase: EGX58_08530.
3) 6-Phospho-D-gluconate <=> D-Ribulose 5-phosphate. 6-Phospho-D-gluconate + NADP+ <=> D-Ribulose 5-phosphate + CO2 + NADPH + H+ (R01528, EC 1.1.1.44). Catalysed by 6-phosphogluconate dehydrogenase: gndA (EGX58_10440). Alternatively: 6-Phospho-D-gluconate + NAD+ <=> D-Ribulose 5-phosphate + CO2 + NADH + H+ (R10221, EC 1.1.1.343). Catalysed by 6-phosphogluconate dehydrogenase: gndA.
4) D-Ribulose 5-phosphate <=> D-Xylulose 5-phosphate (R01529, EC 5.1.3.1). Catalysed by ribulose-phosphate 3-epimerase: EGX58_00675.
5) From the product of step 3: D-Ribulose 5-phosphate <=> D-Ribose 5-phosphate. D-Ribose 5-phosphate <=> D-Ribulose 5-phosphate (R01056, EC 5.3.1.6). Catalysed by ribose 5-phosphate isomerase A: EGX58_07140.
6) D-Ribose 5-phosphate + D-Xylulose 5-phosphate <=> Sedoheptulose 7-phosphate + D-Glyceraldehyde 3-phosphate. Sedoheptulose 7-phosphate + D-Glyceraldehyde 3-phosphate <=> D-Ribose 5-phosphate + D-Xylulose 5-phosphate (R01641, EC 2.2.1.1). Catalysed by transketolase: tkt (EGX58_11140).
7) Sedoheptulose 7-phosphate + D-Glyceraldehyde 3-phosphate <=> D-Erythrose 4-phosphate + D-Fructose 6-phosphate (R08575, EC 2.2.1.2). Catalysed by transaldolase: EGX58_09225.
8) D-Erythrose 4-phosphate + D-Xylulose 5-phosphate <=> D-Fructose 6-phosphate + D-Glyceraldehyde 3-phosphate. D-Fructose 6-phosphate + D-Glyceraldehyde 3-phosphate <=> D-Erythrose 4-phosphate + D-Xylulose 5-phosphate (R01067, EC 2.2.1.1). Catalysed by transketolase: tkt.
9) D-Fructose 6-phosphate <=> alpha-D-Glucose 6-phosphate. alpha-D-Glucose 6-phosphate <=> D-Fructose 6-phosphate (R13199, EC 5.3.1.9). Catalysed by glucose-6-phosphate isomerase: EGX58_02010.
10) alpha-D-Glucose 6-phosphate <=> beta-D-Glucose 6-phosphate (R02739, EC 5.3.1.9). Catalysed by glucose-6-phosphate isomerase: EGX58_02010.

## Formaldehyde assimilation, ribulose monophosphate pathway (module M00345, complete in this genome)
1) D-Ribulose 5-phosphate + Formaldehyde <=> D-arabino-Hex-3-ulose 6-phosphate (R05338, EC 4.1.2.43). Catalysed by 3-hexulose-6-phosphate synthase: hxlA (EGX58_03330).
2) D-arabino-Hex-3-ulose 6-phosphate <=> D-Fructose 6-phosphate (R05339, EC 5.3.1.27). Catalysed by 6-phospho-3-hexuloisomerase: hxlB (EGX58_03325).
3) D-Fructose 6-phosphate <=> D-Fructose 1,6-bisphosphate. ATP + D-Fructose 6-phosphate <=> ADP + D-Fructose 1,6-bisphosphate (R00756, EC 2.7.1.11). Catalysed by 6-phosphofructokinase 1: pfkA (EGX58_09585).
4) D-Fructose 1,6-bisphosphate <=> D-Glyceraldehyde 3-phosphate. D-Fructose 1,6-bisphosphate <=> Glycerone phosphate + D-Glyceraldehyde 3-phosphate (R01068, EC 4.1.2.13). Catalysed by fructose-bisphosphate aldolase, class I: EGX58_05920; fructose-bisphosphate aldolase, class II: EGX58_08000.

## Assimilatory sulfate reduction, sulfate => H2S (module M00176, complete in this genome)
1) Sulfate <=> Adenylyl sulfate. ATP + Sulfate <=> Diphosphate + Adenylyl sulfate (R00529, EC 2.7.7.4). Catalysed by sulfate adenylyltransferase: sat (EGX58_05840).
2) Adenylyl sulfate <=> 3'-Phosphoadenylyl sulfate. ATP + Adenylyl sulfate <=> ADP + 3'-Phosphoadenylyl sulfate (R00509, EC 2.7.1.25). Catalysed by adenylylsulfate kinase: cysC (EGX58_05845).
3) 3'-Phosphoadenylyl sulfate <=> Sulfite. Thioredoxin + 3'-Phosphoadenylyl sulfate <=> Thioredoxin disulfide + Sulfite + Adenosine 3',5'-bisphosphate (R02021, EC 1.8.4.8). Catalysed by phosphoadenosine phosphosulfate reductase: EGX58_05810.
4) Sulfite <=> Hydrogen sulfide. Hydrogen sulfide + 3 NADP+ + 3 H2O <=> Sulfite + 3 NADPH + 3 H+ (R00858, EC 1.8.1.2). Catalysed by sulfite reductase (NADPH) flavoprotein alpha-component: EGX58_05815; sulfite reductase (NADPH) hemoprotein beta-component: cysI (EGX58_05820).

## Phosphate acetyltransferase-acetate kinase pathway, acetyl-CoA => acetate (module M00579, complete in this genome)
1) Acetyl-CoA <=> Acetyl phosphate. Acetyl-CoA + Orthophosphate <=> CoA + Acetyl phosphate (R00230, EC 2.3.1.8). Catalysed by phosphate acetyltransferase: pta (EGX58_03255).
2) Acetyl phosphate <=> Acetate. ATP + Acetate <=> ADP + Acetyl phosphate (R00315, EC 2.7.2.1). Catalysed by acetate kinase: EGX58_09530.

## Reductive pentose phosphate cycle (Calvin cycle) (module M00165, partly present)
1) CO2 + D-Ribulose 1,5-bisphosphate <=> 3-Phospho-D-glycerate. Reaction R00024. No gene is listed for this step.
2) 3-Phospho-D-glycerate <=> 3-Phospho-D-glyceroyl phosphate. ATP + 3-Phospho-D-glycerate <=> ADP + 3-Phospho-D-glyceroyl phosphate (R01512, EC 2.7.2.3). Catalysed by phosphoglycerate kinase: pgk (EGX58_02405).
3) 3-Phospho-D-glyceroyl phosphate <=> D-Glyceraldehyde 3-phosphate. D-Glyceraldehyde 3-phosphate + Orthophosphate + NAD+ <=> 3-Phospho-D-glyceroyl phosphate + NADH + H+ (R01061, EC 1.2.1.12, 1.2.1.59). Catalysed by glyceraldehyde 3-phosphate dehydrogenase (phosphorylating): gap (EGX58_02410); glyceraldehyde-3-phosphate dehydrogenase (NAD(P)+) (phosphorylating): gap (EGX58_09635). Alternatively: D-Glyceraldehyde 3-phosphate + Orthophosphate + NADP+ <=> 3-Phospho-D-glyceroyl phosphate + NADPH + H+ (R01063, EC 1.2.1.59). Catalysed by glyceraldehyde-3-phosphate dehydrogenase (NAD(P)+) (phosphorylating): gap.
4) D-Glyceraldehyde 3-phosphate <=> Glycerone phosphate (R01015, EC 5.3.1.1). Catalysed by triosephosphate isomerase (TIM): EGX58_02400.
5) D-Glyceraldehyde 3-phosphate + Glycerone phosphate <=> D-Fructose 1,6-bisphosphate. Reaction R01068 (EGX58_05920, EGX58_08000), as in step 4 of module M00345.
6) D-Fructose 1,6-bisphosphate <=> D-Fructose 6-phosphate. D-Fructose 1,6-bisphosphate + H2O <=> D-Fructose 6-phosphate + Orthophosphate (R00762, EC 3.1.3.11). Catalysed by fructose-1,6-bisphosphatase III: EGX58_06340.
7) D-Fructose 6-phosphate + D-Glyceraldehyde 3-phosphate <=> D-Erythrose 4-phosphate + D-Xylulose 5-phosphate. Reaction R01067 (tkt), as in step 8 of module M00004.
8) D-Erythrose 4-phosphate + Glycerone phosphate <=> Sedoheptulose 1,7-bisphosphate. Sedoheptulose 1,7-bisphosphate <=> Glycerone phosphate + D-Erythrose 4-phosphate (R01829, EC 4.1.2.13). Catalysed by fructose-bisphosphate aldolase, class I: EGX58_05920; fructose-bisphosphate aldolase, class II: EGX58_08000.
9) From the product of step 7: D-Erythrose 4-phosphate + D-Fructose 6-phosphate <=> Sedoheptulose 7-phosphate + D-Glyceraldehyde 3-phosphate. Reaction R08575 (EGX58_09225), as in step 7 of module M00004.
10) From the product of step 8: Sedoheptulose 1,7-bisphosphate <=> Sedoheptulose 7-phosphate. Reaction R01845. No gene is listed for this step.
11) Sedoheptulose 7-phosphate + D-Glyceraldehyde 3-phosphate <=> D-Ribose 5-phosphate + D-Xylulose 5-phosphate. Reaction R01641 (tkt), as in step 6 of module M00004.
12) D-Ribose 5-phosphate <=> D-Ribulose 5-phosphate. Reaction R01056 (EGX58_07140), as in step 5 of module M00004.
13) From the product of step 11: D-Xylulose 5-phosphate <=> D-Ribulose 5-phosphate. Reaction R01529 (EGX58_00675), as in step 4 of module M00004.
14) D-Ribulose 5-phosphate <=> D-Ribulose 1,5-bisphosphate. Reaction R01523. No gene is listed for this step.

## Reductive citrate cycle (Arnon-Buchanan cycle) (module M00173, partly present)
1) Acetyl-CoA <=> Pyruvate. 2 Reduced ferredoxin + Acetyl-CoA + CO2 + 2 H+ <=> 2 Oxidized ferredoxin + Pyruvate + CoA (R01196, EC 1.2.7.11). Catalysed by 2-oxoglutarate/2-oxoacid ferredoxin oxidoreductase subunit alpha: EGX58_00340; 2-oxoglutarate/2-oxoacid ferredoxin oxidoreductase subunit beta: EGX58_00335.
2) Pyruvate <=> Phosphoenolpyruvate. ATP + Pyruvate + Orthophosphate <=> AMP + Phosphoenolpyruvate + Diphosphate (R00206, EC 2.7.9.1). Catalysed by pyruvate, orthophosphate dikinase: EGX58_05905.
3) Phosphoenolpyruvate <=> Oxaloacetate. Reaction R00345. No gene is listed for this step.
- Alternative to steps 2-3: Pyruvate <=> Oxaloacetate. ATP + Pyruvate + HCO3- <=> ADP + Orthophosphate + Oxaloacetate (R00344, EC 6.4.1.1). Catalysed by pyruvate carboxylase: EGX58_01125.
4) Oxaloacetate <=> (S)-Malate. Reaction R00342. No gene is listed for this step.
5) (S)-Malate <=> Fumarate. (S)-Malate <=> Fumarate + H2O (R01082, EC 4.2.1.2). Catalysed by fumarate hydratase, class II: fumC (EGX58_09020).
6) Fumarate <=> Succinate. Quinone + Succinate <=> Hydroquinone + Fumarate (R02164, EC 1.3.5.1). Catalysed by succinate dehydrogenase flavoprotein subunit: sdhA (EGX58_01000); succinate dehydrogenase iron-sulfur subunit: sdhB (EGX58_00995); succinate dehydrogenase cytochrome b subunit: EGX58_01005.
7) Succinate <=> Succinyl-CoA. ATP + Succinate + CoA <=> ADP + Orthophosphate + Succinyl-CoA (R00405, EC 6.2.1.5). Catalysed by succinyl-CoA synthetase alpha subunit: sucD (EGX58_00545); succinyl-CoA synthetase beta subunit: EGX58_00550.
8) Succinyl-CoA <=> 2-Oxoglutarate. 2 Reduced ferredoxin + Succinyl-CoA + CO2 + 2 H+ <=> 2 Oxidized ferredoxin + 2-Oxoglutarate + CoA (R01197, EC 1.2.7.11, 1.2.7.3). Catalysed by 2-oxoglutarate/2-oxoacid ferredoxin oxidoreductase subunit alpha: EGX58_00340; 2-oxoglutarate/2-oxoacid ferredoxin oxidoreductase subunit beta: EGX58_00335.
9) 2-Oxoglutarate <=> Isocitrate. Isocitrate + NADP+ <=> 2-Oxoglutarate + CO2 + NADPH + H+ (R00267, EC 1.1.1.42). Catalysed by isocitrate dehydrogenase: EGX58_09605.
10) Isocitrate <=> cis-Aconitate. Isocitrate <=> cis-Aconitate + H2O (R01900, EC 4.2.1.3). Catalysed by aconitate hydratase: acnA (EGX58_11100).
11) cis-Aconitate <=> Citrate. Citrate <=> cis-Aconitate + H2O (R01325, EC 4.2.1.3). Catalysed by aconitate hydratase: acnA.
12) Citrate <=> (3S)-Citryl-CoA. Reaction R01322. No gene is listed for this step.
13) (3S)-Citryl-CoA <=> Oxaloacetate + Acetyl-CoA. Reaction R00354. No gene is listed for this step.

## Assimilatory nitrate reduction, nitrate => ammonia (module M00531, partly present)
1) Nitrate <=> Nitrite. Nitrite + Acceptor + H2O <=> Nitrate + Reduced acceptor (R00798, EC 1.7.99.-). Catalysed by nitrate reductase / nitrite oxidoreductase, alpha subunit: EGX58_06745; nitrate reductase / nitrite oxidoreductase, beta subunit: narH (EGX58_06750); nitrate reductase gamma subunit: narI (EGX58_06760).
2) Nitrite <=> Ammonia. Ammonia + 3 NAD+ + 2 H2O <=> Nitrite + 3 NADH + 3 H+ (R00787, EC 1.7.1.4). Catalysed by nitrite reductase [NAD(P)H] small subunit: nirD (EGX58_06735); nitrite reductase [NAD(P)H] large subunit: EGX58_06730. Alternatively: Ammonia + 3 NADP+ + 2 H2O <=> Nitrite + 3 NADPH + 3 H+ (R00789, EC 1.7.1.4). Catalysed by nitrite reductase [NAD(P)H] small subunit: nirD; nitrite reductase [NAD(P)H] large subunit: EGX58_06730.

## Further reactions
- Acetyl-CoA <=> Malonyl-CoA. ATP + Acetyl-CoA + HCO3- <=> ADP + Orthophosphate + Malonyl-CoA (R00742, EC 6.4.1.2). Catalysed by acetyl-CoA carboxylase, biotin carboxylase subunit: EGX58_09995, accC (EGX58_10365); acetyl-CoA carboxylase carboxyl transferase subunit alpha: EGX58_09580; acetyl-CoA carboxylase carboxyl transferase subunit beta: EGX58_09575; acetyl-CoA carboxylase biotin carboxyl carrier protein: EGX58_09990, accB (EGX58_10360).
- Propenoyl-CoA <=> Propanoyl-CoA. Propanoyl-CoA + NADP+ <=> Propenoyl-CoA + NADPH + H+ (R00919, EC 1.3.1.-). Catalysed by acrylyl-CoA reductase (NADPH): EGX58_06980.
- Acetoacetyl-CoA <=> Acetyl-CoA. 2 Acetyl-CoA <=> CoA + Acetoacetyl-CoA (R00238, EC 2.3.1.9). Catalysed by acetyl-CoA C-acetyltransferase: EGX58_03315, EGX58_06155.
- Catechol <=> 2-Hydroxymuconate semialdehyde. Catechol + Oxygen <=> 2-Hydroxymuconate semialdehyde (R00816, EC 1.13.11.2). Catalysed by catechol 2,3-dioxygenase: EGX58_00810, EGX58_06310.
- 2-Hydroxymuconate <=> gamma-Oxalocrotonate (R03966, EC 5.3.2.6). Catalysed by 4-oxalocrotonate tautomerase: EGX58_11040.
- 2-Hydroxy-2,4-pentadienoate <=> 4-Hydroxy-2-oxopentanoate. 2-Hydroxy-2,4-pentadienoate + H2O <=> 4-Hydroxy-2-oxopentanoate (R02601, EC 4.2.1.80). Catalysed by 2-keto-4-pentenoate hydratase: EGX58_04180.
- 4-Methylcatechol <=> 2-Hydroxy-5-methyl-cis,cis-muconic semialdehyde. 4-Methylcatechol + Oxygen <=> 2-Hydroxy-5-methyl-cis,cis-muconic semialdehyde (R05295, EC 1.13.11.2). Catalysed by catechol 2,3-dioxygenase: EGX58_00810, EGX58_06310.
- 2-Hydroxy-5-methyl-cis,cis-muconate <=> 2-Oxo-5-methyl-cis-muconate (R05389, EC 5.3.2.6). Catalysed by 4-oxalocrotonate tautomerase: EGX58_11040.
- Oxaloacetate + Acetyl-CoA <=> Citrate. Citrate + CoA <=> Acetyl-CoA + H2O + Oxaloacetate (R00351, EC 2.3.3.1, 2.3.3.5). Catalysed by citrate synthase: EGX58_09600.
- Isocitrate <=> Oxalosuccinate. Isocitrate + NADP+ <=> Oxalosuccinate + NADPH + H+ (R01899, EC 1.1.1.42). Catalysed by isocitrate dehydrogenase: EGX58_09605.
- Oxalosuccinate <=> 2-Oxoglutarate. Oxalosuccinate <=> 2-Oxoglutarate + CO2 (R00268, EC 1.1.1.42). Catalysed by isocitrate dehydrogenase: EGX58_09605.
- 2-Oxoglutarate <=> L-Glutamate. L-Glutamate + NADP+ + H2O <=> 2-Oxoglutarate + Ammonia + NADPH + H+ (R00248, EC 1.4.1.13). Catalysed by glutamate synthase (NADPH) large chain: EGX58_04030; glutamate synthase (NADPH) small chain: EGX58_04025.
- Glycine <=> L-Serine. 5,10-Methylenetetrahydrofolate + Glycine + H2O <=> Tetrahydrofolate + L-Serine (R00945, EC 2.1.2.1). Catalysed by glycine hydroxymethyltransferase: EGX58_08060.
- D-Glycerate <=> 2-Phospho-D-glycerate. D-Glycerate + ATP <=> 2-Phospho-D-glycerate + ADP (R08572, EC 2.7.1.165). Catalysed by glycerate 2-kinase: EGX58_02575, EGX58_06630.
- 2-Phospho-D-glycerate <=> Phosphoenolpyruvate. 2-Phospho-D-glycerate <=> Phosphoenolpyruvate + H2O (R00658, EC 4.2.1.11). Catalysed by enolase 1/2/3: EGX58_02390.
- Acetate <=> Acetyl-CoA. ATP + Acetate + CoA <=> AMP + Diphosphate + Acetyl-CoA (R00235, EC 6.2.1.1). Catalysed by acetyl-CoA synthetase: EGX58_05900.
- Formate + Tetrahydrofolate <=> 10-Formyltetrahydrofolate. Tetrahydrofolate + Formate + ATP <=> ADP + Orthophosphate + 10-Formyltetrahydrofolate (R00943, EC 6.3.4.3). Catalysed by formate--tetrahydrofolate ligase: EGX58_09425.
- 10-Formyltetrahydrofolate <=> 5,10-Methenyltetrahydrofolate. 5,10-Methenyltetrahydrofolate + H2O <=> 10-Formyltetrahydrofolate + H+ (R01655, EC 3.5.4.9). Catalysed by methylenetetrahydrofolate dehydrogenase (NADP+) / methenyltetrahydrofolate cyclohydrolase: folD (EGX58_01375).
- 5,10-Methenyltetrahydrofolate <=> 5,10-Methylenetetrahydrofolate. 5,10-Methylenetetrahydrofolate + NADP+ <=> 5,10-Methenyltetrahydrofolate + NADPH (R01220, EC 1.5.1.5). Catalysed by methylenetetrahydrofolate dehydrogenase (NADP+) / methenyltetrahydrofolate cyclohydrolase: folD.
- 5,10-Methylenetetrahydrofolate <=> 5-Methyltetrahydrofolate. 5-Methyltetrahydrofolate + NAD+ <=> 5,10-Methylenetetrahydrofolate + NADH + H+ (R07168, EC 1.5.1.54). Catalysed by methionine synthase / methylenetetrahydrofolate reductase (NADH): EGX58_04270.
- L-Aspartate <=> 4-Phospho-L-aspartate. ATP + L-Aspartate <=> ADP + 4-Phospho-L-aspartate (R00480, EC 2.7.2.4). Catalysed by aspartate kinase: EGX58_11210.
- 4-Phospho-L-aspartate <=> L-Aspartate 4-semialdehyde. L-Aspartate 4-semialdehyde + Orthophosphate + NADP+ <=> 4-Phospho-L-aspartate + NADPH + H+ (R02291, EC 1.2.1.11). Catalysed by aspartate-semialdehyde dehydrogenase: EGX58_10920.
- Oxaloacetate <=> Phosphoenolpyruvate. ATP + Oxaloacetate <=> ADP + Phosphoenolpyruvate + CO2 (R00341, EC 4.1.1.49). Catalysed by phosphoenolpyruvate carboxykinase (ATP): pckA (EGX58_09190).
- Nitrate <=> Nitrite. Nitrate + Hydroquinone <=> Nitrite + Quinone + H2O (R09497, EC 1.7.5.1). Catalysed by nitrate reductase / nitrite oxidoreductase, alpha subunit: EGX58_06745; nitrate reductase / nitrite oxidoreductase, beta subunit: narH; nitrate reductase gamma subunit: narI.
- (Z)-But-2-ene-1,2,3-tricarboxylate <=> (2S,3R)-3-Hydroxybutane-1,2,3-tricarboxylate. (2S,3R)-3-Hydroxybutane-1,2,3-tricarboxylate <=> (Z)-But-2-ene-1,2,3-tricarboxylate + H2O (R04425, EC 4.2.1.99). Catalysed by aconitate hydratase A / 2-methylisocitrate dehydratase: acnA.
- (S)-Malate <=> Oxaloacetate. (S)-Malate + Quinone <=> Oxaloacetate + Hydroquinone (R00361, EC 1.1.5.4). Catalysed by malate dehydrogenase (quinone): mqo (EGX58_05915), mqo (EGX58_07030).
- Acetaldehyde <=> Acetate. Acetaldehyde + NAD+ + H2O <=> Acetate + NADH + H+ (R00710, EC 1.2.1.3). Catalysed by aldehyde dehydrogenase (NAD+): EGX58_06300, EGX58_08015.
- Glycolaldehyde <=> Glycolate. Glycolaldehyde + NAD+ + H2O <=> Glycolate + NADH + H+ (R01333, EC 1.2.1.21). Catalysed by lactaldehyde dehydrogenase / glycolaldehyde dehydrogenase: EGX58_06325.
- Pyruvate <=> Phosphoenolpyruvate. ATP + Pyruvate <=> ADP + Phosphoenolpyruvate (R00200, EC 2.7.1.40). Catalysed by pyruvate kinase: pyk (EGX58_09590).
- Pyruvate <=> Acetyl-CoA. Pyruvate + CoA + NAD+ <=> Acetyl-CoA + CO2 + NADH + H+ (R00209, EC 1.2.1.104). Catalysed by pyruvate dehydrogenase E1 component subunit alpha: pdhA (EGX58_01230); pyruvate dehydrogenase E1 component subunit beta: EGX58_01225; dihydrolipoyl dehydrogenase: lpdA (EGX58_01215), lpdA (EGX58_05010), lpdA (EGX58_10405); pyruvate dehydrogenase E2 component (dihydrolipoyllysine-residue acetyltransferase): EGX58_01220, EGX58_05025.
- L-Glutamate <=> L-Glutamine. 2 L-Glutamate + NADP+ <=> L-Glutamine + 2-Oxoglutarate + NADPH + H+ (R00114, EC 1.4.1.13). Catalysed by glutamate synthase (NADPH) large chain: EGX58_04030; glutamate synthase (NADPH) small chain: EGX58_04025.
- L-Glutamate <=> 2-Oxoglutarate. L-Glutamate + NAD+ + H2O <=> 2-Oxoglutarate + Ammonia + NADH + H+ (R00243, EC 1.4.1.2). Catalysed by glutamate dehydrogenase: EGX58_02030.
- 2-Oxoglutarate <=> Succinyl-CoA. 2-Oxoglutarate + CoA + NAD+ <=> Succinyl-CoA + CO2 + NADH + H+ (R08549, EC 1.2.1.105). Catalysed by 2-oxoglutarate dehydrogenase E1 component: EGX58_10830; dihydrolipoyl dehydrogenase: lpdA; 2-oxoglutarate dehydrogenase E2 component (dihydrolipoamide succinyltransferase): odhB (EGX58_10835).
- 4-Aminobutanoate <=> Succinate semialdehyde. 4-Aminobutanoate + 2-Oxoglutarate <=> Succinate semialdehyde + L-Glutamate (R01648, EC 2.6.1.19). Catalysed by 4-aminobutyrate aminotransferase: EGX58_05950.
- L-Glutamyl-tRNA(Glu) <=> (S)-4-Amino-5-oxopentanoate. L-Glutamyl-tRNA(Glu) + NADPH + H+ <=> (S)-4-Amino-5-oxopentanoate + tRNA(Glu) + NADP+ (R04109, EC 1.2.1.70). Catalysed by glutamyl-tRNA reductase: EGX58_09705.
- (S)-4-Amino-5-oxopentanoate <=> 5-Aminolevulinate. 5-Aminolevulinate <=> (S)-4-Amino-5-oxopentanoate (R02272, EC 5.4.3.8). Catalysed by glutamate-1-semialdehyde 2,1-aminomutase: EGX58_08805, hemL (EGX58_09730).
- 5-Aminolevulinate <=> Porphobilinogen. 2 5-Aminolevulinate <=> Porphobilinogen + 2 H2O (R00036, EC 4.2.1.24). Catalysed by porphobilinogen synthase: hemB (EGX58_09725).
- Porphobilinogen <=> Hydroxymethylbilane. 4 Porphobilinogen + H2O <=> Hydroxymethylbilane + 4 Ammonia (R00084, EC 2.5.1.61). Catalysed by hydroxymethylbilane synthase: EGX58_09715.
- Hydroxymethylbilane <=> Uroporphyrinogen III. Hydroxymethylbilane <=> Uroporphyrinogen III + H2O (R03165, EC 4.2.1.75). Catalysed by uroporphyrinogen-III synthase: EGX58_09720.
- Uroporphyrinogen III <=> Precorrin 2. 2 S-Adenosyl-L-methionine + Uroporphyrinogen III <=> 2 S-Adenosyl-L-homocysteine + Precorrin 2 (R03194, EC 2.1.1.107). Catalysed by uroporphyrin-III C-methyltransferase: cobA (EGX58_05825), cobA (EGX58_06740).
- 3-Phospho-D-glycerate <=> 3-Phosphonooxypyruvate. 3-Phospho-D-glycerate + NAD+ <=> 3-Phosphonooxypyruvate + NADH + H+ (R01513, EC 1.1.1.95). Catalysed by D-3-phosphoglycerate dehydrogenase / 2-oxoglutarate reductase: EGX58_09465.
- D-Ribose 5-phosphate <=> 5-Phospho-alpha-D-ribose 1-diphosphate. ATP + D-Ribose 5-phosphate <=> AMP + 5-Phospho-alpha-D-ribose 1-diphosphate (R01049, EC 2.7.6.1). Catalysed by ribose-phosphate pyrophosphokinase: EGX58_03865.
- D-Lysine <=> 6-Amino-2-oxohexanoate. D-Lysine + 2-Oxo acid <=> 6-Amino-2-oxohexanoate + D-Amino acid (R02851, EC 2.6.1.21). Catalysed by D-alanine transaminase: dat (EGX58_09355).
- L-Serine <=> O-Acetyl-L-serine. L-Serine + Acetyl-CoA <=> O-Acetyl-L-serine + CoA (R00586, EC 2.3.1.30). Catalysed by serine O-acetyltransferase: cysE (EGX58_03640).
- Hydrogen sulfide + O-Acetyl-L-serine <=> Acetate + L-Cysteine. O-Acetyl-L-serine + Hydrogen sulfide <=> L-Cysteine + Acetate (R00897, EC 2.5.1.47). Catalysed by cysteine synthase: cysK (EGX58_03800).
- L-Serine <=> 5,10-Methylenetetrahydromethanopterin. L-Serine + 5,6,7,8-Tetrahydromethanopterin <=> 5,10-Methylenetetrahydromethanopterin + Glycine + H2O (R09099, EC 2.1.2.1). Catalysed by glycine hydroxymethyltransferase: EGX58_08060.
- 2-Phospho-D-glycerate <=> 3-Phospho-D-glycerate (R01518, EC 5.4.2.11, 5.4.2.12). Catalysed by 2,3-bisphosphoglycerate-dependent phosphoglycerate mutase: EGX58_04200, EGX58_06655; 2,3-bisphosphoglycerate-independent phosphoglycerate mutase: EGX58_02395.
- alpha-D-Glucose 6-phosphate <=> beta-D-Fructose 6-phosphate (R02740, EC 5.3.1.9). Catalysed by glucose-6-phosphate isomerase: EGX58_02010.
- Formate <=> CO2. Formate + NAD+ <=> H+ + CO2 + NADH (R00519, EC 1.17.1.9). Catalysed by formate dehydrogenase major subunit: EGX58_07250.
- 2,3-Dihydroxytoluene <=> 2-Hydroxy-6-keto-2,4-heptadienoate. 2,3-Dihydroxytoluene + Oxygen <=> 2-Hydroxy-6-keto-2,4-heptadienoate (R04089, EC 1.13.11.2). Catalysed by catechol 2,3-dioxygenase: EGX58_00810, EGX58_06310.
- S-(Hydroxymethyl)glutathione <=> S-Formylglutathione. S-(Hydroxymethyl)glutathione + NAD+ <=> S-Formylglutathione + NADH + H+ (R06983, EC 1.1.1.284). Catalysed by S-(hydroxymethyl)glutathione dehydrogenase / alcohol dehydrogenase: EGX58_04730.
- D-Gluconic acid <=> 6-Phospho-D-gluconate. ATP + D-Gluconic acid <=> ADP + 6-Phospho-D-gluconate (R01737, EC 2.7.1.12). Catalysed by gluconokinase: gntK (EGX58_06415).
- L-Aspartate 4-semialdehyde <=> (2S,4S)-4-Hydroxy-2,3,4,5-tetrahydrodipicolinate. L-Aspartate 4-semialdehyde + Pyruvate <=> (2S,4S)-4-Hydroxy-2,3,4,5-tetrahydrodipicolinate + H2O (R10147, EC 4.3.3.7). Catalysed by 4-hydroxy-tetrahydrodipicolinate synthase: EGX58_10915.
- Urea <=> HCO3- + Ammonia. Urea + 2 H2O <=> HCO3- + 2 Ammonia (R13420, EC 3.5.1.5). Catalysed by urease subunit alpha: ureC (EGX58_05365); urease subunit beta: EGX58_05370; urease subunit gamma: EGX58_05375.
- Ammonia <=> L-Glutamine. ATP + L-Glutamate + Ammonia <=> ADP + Orthophosphate + L-Glutamine (R00253, EC 6.3.1.2). Catalysed by glutamine synthetase: glnA (EGX58_00235).
- 3'-Phosphoadenylyl sulfate <=> Adenylyl sulfate. 3'-Phosphoadenylyl sulfate + H2O <=> Adenylyl sulfate + Orthophosphate (R00508, EC 3.1.3.7). Catalysed by bifunctional oligoribonuclease and PAP phosphatase NrnA: EGX58_09565.
- O-Succinyl-L-homoserine + Hydrogen sulfide <=> L-Homocysteine + Succinate (R01288, EC 2.5.1.48). Catalysed by cystathionine gamma-synthase: EGX58_04260.
- Carbamoyl phosphate <=> Ammonia + CO2. ATP + Ammonia + HCO3- <=> ADP + Carbamoyl phosphate + H2O (R00150, EC 2.7.2.2). Catalysed by carbamate kinase: arcC (EGX58_05215).
- D-Glucose 1-phosphate <=> UDP-glucose. UTP + D-Glucose 1-phosphate <=> Diphosphate + UDP-glucose (R00289, EC 2.7.7.9). Catalysed by UTP--glucose-1-phosphate uridylyltransferase: EGX58_06425.
- (R)-Lactate <=> Pyruvate. (R)-Lactate + NAD+ <=> Pyruvate + NADH + H+ (R00704, EC 1.1.1.28). Catalysed by D-lactate dehydrogenase: EGX58_06075, EGX58_06290.
- Ethanol <=> Acetaldehyde. Ethanol + NADP+ <=> Acetaldehyde + NADPH + H+ (R00746, EC 1.1.1.2). Catalysed by alcohol dehydrogenase (NADP+): EGX58_04740.
- Ethanol <=> Acetaldehyde. Ethanol + NAD+ <=> Acetaldehyde + NADH + H+ (R00754, EC 1.1.1.1). Catalysed by S-(hydroxymethyl)glutathione dehydrogenase / alcohol dehydrogenase: EGX58_04730.
- D-Fructose 1-phosphate <=> Glycerone phosphate. D-Fructose 1-phosphate <=> Glycerone phosphate + D-Glyceraldehyde (R02568, EC 4.1.2.13). Catalysed by fructose-bisphosphate aldolase, class I: EGX58_05920; fructose-bisphosphate aldolase, class II: EGX58_08000.
- alpha-D-Glucose <=> beta-D-Glucose (R01602, EC 5.1.3.3). Catalysed by aldose 1-epimerase: EGX58_07130.
- beta-D-Glucose <=> D-Glucono-1,5-lactone. beta-D-Glucose + NAD+ <=> D-Glucono-1,5-lactone + NADH + H+ (R01520, EC 1.1.1.47). Catalysed by glucose 1-dehydrogenase: EGX58_07455.
- beta-D-Glucose <=> D-Glucono-1,5-lactone. beta-D-Glucose + NADP+ <=> D-Glucono-1,5-lactone + NADPH + H+ (R01521, EC 1.1.1.47). Catalysed by glucose 1-dehydrogenase: EGX58_07455.
- beta-D-Glucose <=> beta-D-Glucose 6-phosphate. ATP + beta-D-Glucose <=> ADP + beta-D-Glucose 6-phosphate (R01600, EC 2.7.1.2). Catalysed by glucokinase: EGX58_10265.
- alpha-D-Glucose <=> alpha-D-Glucose 6-phosphate. ATP + alpha-D-Glucose <=> ADP + alpha-D-Glucose 6-phosphate (R01786, EC 2.7.1.2). Catalysed by glucokinase: EGX58_10265.
- D-Glucose 1-phosphate <=> alpha-D-Glucose 6-phosphate (R00959, EC 5.4.2.2). Catalysed by phosphoglucomutase: EGX58_05340.
- Benzoyl phosphate <=> Benzoate. Benzoyl phosphate + H2O <=> Benzoate + Orthophosphate (R01421, EC 3.6.1.7). Catalysed by acylphosphatase: EGX58_10875.
- O-Phospho-L-homoserine <=> L-Threonine. O-Phospho-L-homoserine + H2O <=> L-Threonine + Orthophosphate (R01466, EC 4.2.3.1). Catalysed by threonine synthase: EGX58_11200.
- L-Threonine <=> Glycine. L-Threonine <=> Glycine + Acetaldehyde (R00751, EC 4.1.2.48). Catalysed by threonine aldolase: EGX58_00230.
- L-Homoserine <=> L-Aspartate 4-semialdehyde. L-Homoserine + NAD+ <=> L-Aspartate 4-semialdehyde + NADH + H+ (R01773, EC 1.1.1.3). Catalysed by homoserine dehydrogenase: EGX58_11205.
- L-Homoserine <=> L-Aspartate 4-semialdehyde. L-Homoserine + NADP+ <=> L-Aspartate 4-semialdehyde + NADPH + H+ (R01775, EC 1.1.1.3). Catalysed by homoserine dehydrogenase: EGX58_11205.
- L-Homoserine <=> O-Succinyl-L-homoserine. Succinyl-CoA + L-Homoserine <=> CoA + O-Succinyl-L-homoserine (R01777, EC 2.3.1.46). Catalysed by homoserine O-acetyltransferase/O-succinyltransferase: EGX58_04425.
- (S)-Lactaldehyde <=> (S)-Lactate. (S)-Lactaldehyde + NAD+ + H2O <=> (S)-Lactate + NADH + H+ (R01446, EC 1.2.1.22). Catalysed by lactaldehyde dehydrogenase / glycolaldehyde dehydrogenase: EGX58_06325.
- (S)-Lactate <=> Pyruvate. (S)-Lactate + NAD+ <=> Pyruvate + NADH + H+ (R00703, EC 1.1.1.27). Catalysed by L-lactate dehydrogenase: EGX58_06210.
- N-Succinyl-LL-2,6-diaminoheptanedioate <=> LL-2,6-Diaminoheptanedioate. N-Succinyl-LL-2,6-diaminoheptanedioate + H2O <=> Succinate + LL-2,6-Diaminoheptanedioate (R02734, EC 3.5.1.18). Catalysed by succinyl-diaminopimelate desuccinylase: pepV (EGX58_09350).
- meso-2,6-Diaminoheptanedioate <=> L-Lysine. meso-2,6-Diaminoheptanedioate <=> L-Lysine + CO2 (R00451, EC 4.1.1.20). Catalysed by diaminopimelate decarboxylase: lysA (EGX58_10890).
- D-Fructose <=> D-Fructose 1-phosphate. Protein N(pi)-phospho-L-histidine + D-Fructose <=> Protein histidine + D-Fructose 1-phosphate (R03232, EC 2.7.1.202). Catalysed by fructose PTS system EIIBC or EIIC component: EGX58_02770.
- 2,3,4,5-Tetrahydrodipicolinate <=> (2S,4S)-4-Hydroxy-2,3,4,5-tetrahydrodipicolinate. 2,3,4,5-Tetrahydrodipicolinate + NAD+ + H2O <=> (2S,4S)-4-Hydroxy-2,3,4,5-tetrahydrodipicolinate + NADH + H+ (R04198, EC 1.17.1.8). Catalysed by 4-hydroxy-tetrahydrodipicolinate reductase: EGX58_10910.
- 2,3,4,5-Tetrahydrodipicolinate <=> (2S,4S)-4-Hydroxy-2,3,4,5-tetrahydrodipicolinate. 2,3,4,5-Tetrahydrodipicolinate + NADP+ + H2O <=> (2S,4S)-4-Hydroxy-2,3,4,5-tetrahydrodipicolinate + NADPH + H+ (R04199, EC 1.17.1.8). Catalysed by 4-hydroxy-tetrahydrodipicolinate reductase: EGX58_10910.
- 3-Sulfocatechol <=> 2-Hydroxymuconate. 3-Sulfocatechol + Oxygen + H2O <=> 2-Hydroxymuconate + Sulfite (R07795, EC 1.13.11.2). Catalysed by catechol 2,3-dioxygenase: EGX58_00810, EGX58_06310.
- Chloroacetaldehyde <=> Chloroacetic acid. Chloroacetaldehyde + NAD+ + H2O <=> Chloroacetic acid + NADH + H+ (R05286, EC 1.2.1.3). Catalysed by aldehyde dehydrogenase (NAD+): EGX58_06300, EGX58_08015.
- trans-3-Chloro-2-propene-1-ol <=> trans-3-Chloroallyl aldehyde. trans-3-Chloro-2-propene-1-ol + NAD+ <=> trans-3-Chloroallyl aldehyde + NADH + H+ (R05233, EC 1.1.1.1). Catalysed by S-(hydroxymethyl)glutathione dehydrogenase / alcohol dehydrogenase: EGX58_04730.
- trans-3-Chloroallyl aldehyde <=> trans-3-Chloroacrylic acid. trans-3-Chloroallyl aldehyde + H2O <=> trans-3-Chloroacrylic acid + 2 H+ (R05237, EC 1.2.1.3). Catalysed by aldehyde dehydrogenase (NAD+): EGX58_06300, EGX58_08015.
- cis-3-Chloro-2-propene-1-ol <=> cis-3-Chloroallyl aldehyde. cis-3-Chloro-2-propene-1-ol + NAD+ <=> cis-3-Chloroallyl aldehyde + NADH + H+ (R05234, EC 1.1.1.1). Catalysed by S-(hydroxymethyl)glutathione dehydrogenase / alcohol dehydrogenase: EGX58_04730.
- cis-3-Chloroallyl aldehyde <=> cis-3-Chloroacrylic acid. cis-3-Chloroallyl aldehyde + H2O <=> cis-3-Chloroacrylic acid + 2 H+ (R05238, EC 1.2.1.3). Catalysed by aldehyde dehydrogenase (NAD+): EGX58_06300, EGX58_08015.
- 3-Vinylcatechol <=> 2-Hydroxy-6-oxoocta-2,4,7-trienoate. 3-Vinylcatechol + Oxygen <=> 2-Hydroxy-6-oxoocta-2,4,7-trienoate (R05404, EC 1.13.11.2). Catalysed by catechol 2,3-dioxygenase: EGX58_00810, EGX58_06310.
- 4-Chlorocatechol <=> 5-Chloro-2-hydroxymuconic semialdehyde. 4-Chlorocatechol + Oxygen <=> 5-Chloro-2-hydroxymuconic semialdehyde (R05406, EC 1.13.11.2). Catalysed by catechol 2,3-dioxygenase: EGX58_00810, EGX58_06310.
- 1-Hydroxymethylnaphthalene <=> 1-Naphthaldehyde. 1-Hydroxymethylnaphthalene + NAD+ <=> 1-Naphthaldehyde + NADH + H+ (R06917, EC 1.1.1.1). Catalysed by S-(hydroxymethyl)glutathione dehydrogenase / alcohol dehydrogenase: EGX58_04730.
- (2-Naphthyl)methanol <=> 2-Naphthaldehyde. (2-Naphthyl)methanol + NAD+ <=> 2-Naphthaldehyde + NADH + H+ (R06927, EC 1.1.1.1). Catalysed by S-(hydroxymethyl)glutathione dehydrogenase / alcohol dehydrogenase: EGX58_04730.

## Modules complete in this genome
- Formaldehyde assimilation, ribulose monophosphate pathway (M00345)
- Pentose phosphate pathway (Pentose phosphate cycle) (M00004)
- Pentose phosphate pathway, oxidative phase, glucose-6P => ribulose-5P (M00006)
- Pentose phosphate pathway, non-oxidative phase, fructose-6P => ribose-5P (M00007)
- Assimilatory sulfate reduction, sulfate => H2S (M00176)
- Phosphate acetyltransferase-acetate kinase pathway, acetyl-CoA => acetate (M00579)
- Pentose phosphate pathway, archaea, fructose-6P => ribose-5P (M00580)
